Pyruvate metabolism in an organism or community that the file does not name
Subsystem of modelseedpy_model_04 (C-CoMP-STC/GEM-mit1002), a genome-scale metabolic model of an organism or community that the file does not name. It holds 13 reactions and 16 genes.
The model file names no subsystems; reactions are grouped by the subsystem or pathway that their identifiers have in BiGG, VMH, KEGG or MetaCyc, so a group may be only a fragment of its pathway.

1. phosphate:oxaloacetate carboxy-lyase (adding phosphate;phosphoenolpyruvate-forming), EC 4.1.1.31
   Phosphate + Oxaloacetate + H+ ⇌ H2O + CO2 + Phosphoenolpyruvate  (cytosol)
   Genes: 3379

2. (S)-lactaldehyde:NAD+ oxidoreductase, EC 1.2.1.-, 1.2.1.21, 1.2.1.22
   H2O + NAD + L-Lactaldehyde ⇌ NADH + 2 H+ + L-Lactate  (cytosol)
   Genes: 3191

3. (S)-Lactate:ferricytochrome-c 2-oxidoreductase, EC 1.1.2.3
   2 Cytochrome c3+ + L-Lactate ⇌ Pyruvate + 2 H+ + 2 Cytochrome c2+  (cytosol)
   Genes: 3602 or 3189 or 3221

4. ATP:pyruvate,water phosphotransferase, EC 2.7.9.2
   H2O + ATP + Pyruvate → Phosphate + AMP + Phosphoenolpyruvate + 3 H+  (cytosol)
   Genes: 1741

5. (R)-Lactate:NAD+ oxidoreductase, EC 1.1.1.28
   NAD + D-Lactate ⇌ NADH + Pyruvate + H+  (cytosol)
   Genes: 1895 or 3222 or 2582

6. Acetyl-CoA:formate C-acetyltransferase, EC 2.3.1.54
   Acetyl-CoA + Formate ⇌ CoA + Pyruvate  (cytosol)

7. lactate racemase, EC 5.1.2.1
   L-Lactate ⇌ D-Lactate  (cytosol)

8. Acetyl phosphate phosphohydrolase, EC 3.6.1.7
   H2O + Acetylphosphate → Phosphate + Acetate + H+  (cytosol)
   Genes: 272

9. (R)-S-Lactoylglutathione hydrolase, EC 3.1.2.6
   H2O + (R)-S-Lactoylglutathione → GSH + H+ + D-Lactate  (cytosol)
   Genes: 2409

10. (R)-S-Lactoylglutathione methylglyoxal-lyase (isomerizing), EC 4.4.1.5
   (R)-S-Lactoylglutathione ⇌ GSH + 2-Oxopropanal  (cytosol)
   Genes: 1210 or 2828

11. acetyl-CoA:glyoxylate C-acetyltransferase (thioester-hydrolysing, carboxymethyl-forming), EC 2.3.3.9, 4.1.3.2
   H2O + Acetyl-CoA + Glyoxalate → CoA + H+ + L-Malate  (cytosol)
   Genes: 2735

12. (S)-malate:NAD+ oxidoreductase (decarboxylating), EC 1.1.1.38, 1.1.1.39
   NAD + L-Malate → NADH + CO2 + Pyruvate  (cytosol)
   Genes: 439

13. (S)-Malate:NADP+ oxidoreductase(oxaloacetate-decarboxylating), EC 1.1.1.40
   NADP + L-Malate → NADPH + CO2 + Pyruvate  (cytosol)
   Genes: 3548